One subsystem of Mada85 (Talon-Jost/SynCom), a genome-scale metabolic model of an organism or community that the file does not name: 10 reactions and 8 genes.

1. pyruvate:NAD+ 2-oxidoreductase (CoA-acetylating), EC 1.2.4.1
   Pyruvate + NAD + CoA → CO2 + NADH + Acetyl-CoA  (cytosol)
   Genes: gnl_DSMZ_unitig_0_quiver_consensus_2909729_2908749 or gnl_DSMZ_unitig_0_quiver_consensus_1345221_1343821 or gnl_DSMZ_unitig_0_quiver_consensus_1350042_1348690 or gnl_DSMZ_unitig_0_quiver_consensus_2125527_2124142 or gnl_DSMZ_unitig_0_quiver_consensus_2405887_2404502

2. glycine synthase, EC 1.4.4.2
   NAD + Glycine + Tetrahydrofolate → CO2 + NH3 + NADH + 5-10-Methylenetetrahydrofolate  (cytosol)
   Genes: gnl_DSMZ_unitig_0_quiver_consensus_1583541_1586405 or gnl_DSMZ_unitig_0_quiver_consensus_1350042_1348690 or gnl_DSMZ_unitig_0_quiver_consensus_1353489_1354553 or gnl_DSMZ_unitig_0_quiver_consensus_2125527_2124142 or gnl_DSMZ_unitig_0_quiver_consensus_2405887_2404502

3. Dihydrolipoamide:NAD+ oxidoreductase, EC 1.8.1.4, 1.6.4.3
   NAD + Dihydrolipoamide ⇌ H+ + NADH + Lipoamide  (cytosol)
   Genes: gnl_DSMZ_unitig_0_quiver_consensus_1350042_1348690 or gnl_DSMZ_unitig_0_quiver_consensus_2125527_2124142 or gnl_DSMZ_unitig_0_quiver_consensus_2405887_2404502

4. 2-oxoadipate dehydrogenase complex, EC 1.2.4.2
   H+ + NAD + CoA + 2-Oxoadipate → CO2 + NADH + Glutaryl-CoA  (cytosol)
   Genes: gnl_DSMZ_unitig_0_quiver_consensus_820581_817954 or gnl_DSMZ_unitig_0_quiver_consensus_1350042_1348690 or gnl_DSMZ_unitig_0_quiver_consensus_2125527_2124142 or gnl_DSMZ_unitig_0_quiver_consensus_2405887_2404502

5. S-Aminomethyldihydrolipoylprotein:(6S)-tetrahydrofolate aminomethyltransferase (ammonia-forming), EC 2.1.2.10
   H2O + 5-10-Methenyltetrahydrofolate ⇌ H+ + 5-Formyltetrahydrofolate  (cytosol)
   Genes: gnl_DSMZ_unitig_0_quiver_consensus_1353489_1354553

6. 2-Oxoglutarate dehydrogenase complex, EC 1.2.4.2
   NAD + 2-Oxoglutarate + CoA → CO2 + NADH + Succinyl-CoA  (cytosol)
   Genes: gnl_DSMZ_unitig_0_quiver_consensus_820581_817954 or gnl_DSMZ_unitig_0_quiver_consensus_1350042_1348690 or gnl_DSMZ_unitig_0_quiver_consensus_2125527_2124142 or gnl_DSMZ_unitig_0_quiver_consensus_2405887_2404502

7. enzyme N6-(dihydrolipoyl)lysine:NAD+ oxidoreductase, EC 1.8.1.4, 1.6.4.3
   NAD + Dihydrolipoamide-E ⇌ H+ + NADH + Enzyme N6-(lipoyl)lysine  (cytosol)
   Genes: gnl_DSMZ_unitig_0_quiver_consensus_1350042_1348690 or gnl_DSMZ_unitig_0_quiver_consensus_2125527_2124142 or gnl_DSMZ_unitig_0_quiver_consensus_2405887_2404502

8. glycine:lipoylprotein oxidoreductase (decarboxylating and acceptor-aminomethylating), EC 1.4.4.2
   H+ + Glycine + Lipoylprotein ⇌ CO2 + S-Aminomethyldihydrolipoylprotein  (cytosol)
   Genes: gnl_DSMZ_unitig_0_quiver_consensus_1583541_1586405

9. S-aminomethyldihydrolipoylprotein:(6S)-tetrahydrofolate aminomethyltransferase (ammonia-forming), EC 2.1.2.10
   Tetrahydrofolate + S-Aminomethyldihydrolipoylprotein → NH3 + 5-10-Methylenetetrahydrofolate + Dihydrolipolprotein  (cytosol)
   Genes: gnl_DSMZ_unitig_0_quiver_consensus_1353489_1354553

10. dihydrolipoylprotein:NAD+ oxidoreductase, EC 1.8.1.4, 1.6.4.3
   NAD + Dihydrolipolprotein ⇌ H+ + NADH + Lipoylprotein  (cytosol)
   Genes: gnl_DSMZ_unitig_0_quiver_consensus_1350042_1348690 or gnl_DSMZ_unitig_0_quiver_consensus_2125527_2124142 or gnl_DSMZ_unitig_0_quiver_consensus_2405887_2404502

Genes: gnl_DSMZ_unitig_0_quiver_consensus_2909729_2908749, gnl_DSMZ_unitig_0_quiver_consensus_1345221_1343821, gnl_DSMZ_unitig_0_quiver_consensus_1350042_1348690, gnl_DSMZ_unitig_0_quiver_consensus_2125527_2124142, gnl_DSMZ_unitig_0_quiver_consensus_2405887_2404502, gnl_DSMZ_unitig_0_quiver_consensus_1583541_1586405, gnl_DSMZ_unitig_0_quiver_consensus_1353489_1354553, gnl_DSMZ_unitig_0_quiver_consensus_820581_817954

Subsystem: glycine biosynthesis II